R_intestinalis_L182 (cumbof/muODE): THIAZOLE-SYN-GS1
Organism: an organism or community that the file does not name
6 reactions and 7 genes.

1. 1-Deoxy-D-xylulose-5-phosphate pyruvate-lyase (carboxylating) (rxn03909_c0), EC 2.2.1.7
   H+ + Pyruvate + Glyceraldehyde3-phosphate -> CO2 + 1-deoxy-D-xylulose5-phosphate  (cytosol)
   Genes: LR027880_1_1700
   KEGG R05636; MetaNetX MNXR97831

2. thiazole synthase (rxn27289_c0), EC 2.8.1.10
   1-deoxy-D-xylulose5-phosphate + C-terminal Gly-NH-CH(2)-C(O)SH residue + Iminoglycine -> 2 H2O + C-terminal Gly-Gly residue + (2R,5Z)-4-methyl-5-[2-(phosphonatooxy)ethylidene]-2,5-dihydro-1,3-thiazole-2-carboxylate  (cytosol)
   Genes: LR027880_1_1719

3. ATP:[ThiS] adenylyltransferase (rxn25839_c0), EC 2.7.7.73
   ATP + C-terminal Gly-Gly residue -> PPi + Adenylated-ThiS-Proteins  (cytosol)
   Genes: LR027880_1_304

4. RXN-9788 (rxn25838_c0), EC 2.8.1.7
   2 Reducedferredoxin + a ThiI persulfide + Adenylated-ThiS-Proteins -> AMP + 2 Oxidizedferredoxin + a [ThiI sulfur-carrier protein]-L-cysteine + C-terminal Gly-NH-CH(2)-C(O)SH residue  (cytosol)
   Genes: LR027880_1_2660 or LR027880_1_3008 or LR027880_1_357

5. RXN-9787 (rxn25837_c0), EC 2.8.1.7
   L-Cysteine + a [ThiI sulfur-carrier protein]-L-cysteine -> L-Alanine + a ThiI persulfide  (cytosol)
   Genes: LR027880_1_2660 or LR027880_1_3008 or LR027880_1_357

6. 2-iminoacetate synthase (rxn90017_c0), EC 4.1.99.19
   NADPH + S-Adenosyl-L-methionine + L-Tyrosine -> H+ + NADP + L-Methionine + 5'-Deoxyadenosine + Iminoglycine + p-Cresol  (cytosol)
   Genes: LR027880_1_1720